Path2Models BMID000000140880: Glucosinolate biosynthesis
Organism: Pelobacter propionicus (strain DSM 2379)
3 reactions and 2 genes.
The model assigns no subsystems; reactions are grouped by the KEGG pathway of their KEGG reaction, so a group may be only a fragment of its pathway. Arrows are two-way because the pipeline did not curate directions.

1. L-Valine:2-oxoglutarate aminotransferase (MNXR32586_i), EC 2.6.1.42, 2.6.1.6
   3-methyl-2-oxobutanoate + L-glutamate ⇌ L-valine zwitterion + 2-oxoglutarate  (intracellular)
   Genes: Ppro_1335 or MetaCyc_GHL0_1359_MONOMER

2. L-Isoleucine:2-oxoglutarate aminotransferase (MNXR31743_i), EC 2.6.1.42, 2.6.1.67
   2-oxoglutarate + L-isoleucine zwitterion ⇌ (S)-3-methyl-2-oxovalerate + L-glutamate  (intracellular)
   Genes: Ppro_1335 or MetaCyc_GHL0_1359_MONOMER

3. L-Leucine:2-oxoglutarate aminotransferase (MNXR31792_i), EC 2.6.1.42, 2.6.1.6, 2.6.1.67
   4-methyl-2-oxopentanoate + L-glutamate ⇌ L-leucine zwitterion + 2-oxoglutarate  (intracellular)
   Genes: Ppro_1335 or MetaCyc_GHL0_1359_MONOMER